P2_C10 (Mvgnu/glyclact): Arginine and proline metabolism
Organism: an organism or community that the file does not name
45 reactions and 38 genes.
The model file names no subsystems; reactions are grouped by the subsystem or pathway that their identifiers have in BiGG, VMH, KEGG or MetaCyc, so a group may be only a fragment of its pathway.

1. Acetylornithine deacetylase, EC 3.5.1.14, 3.5.1.16
   N2-Acetyl-L-ornithine + H2O -> Acetate + Ornithine  (cytosol)
   Genes: JGCNIGKH_01551 or JGCNIGKH_02766

2. Ornithine carbamoyltransferase, EC 2.1.3.3
   Carbamoyl phosphate + Ornithine <-> L-Citrulline + H+ + Phosphate  (cytosol)
   Genes: JGCNIGKH_01044

3. Argininosuccinate synthase, EC 6.3.4.5
   L-Aspartate + ATP + L-Citrulline -> AMP + N(omega)-(L-Arginino)succinate + H+ + Diphosphate  (cytosol)
   Genes: JGCNIGKH_02093

4. Argininosuccinate lyase, EC 4.3.2.1
   N(omega)-(L-Arginino)succinate <-> L-Arginine + Fumarate  (cytosol)
   Genes: JGCNIGKH_01045 or JGCNIGKH_02093

5. Arginine racemase
   L-Arginine <-> D-Arginine  (cytosol)

6. Ornithine cyclodeaminase, EC 4.3.1.12
   Ornithine <-> Ammonium + L-Proline  (cytosol)
   Genes: JGCNIGKH_02194

7. Proline dehydrogenase, EC 1.5.-.-, 1.5.99.8
   Flavin adenine dinucleotide oxidized + L-Proline -> 1-Pyrroline-5-carboxylate + Flavin adenine dinucleotide reduced + H+  (cytosol)
   Genes: JGCNIGKH_02511

8. 1-pyrroline-5-carboxylate dehydrogenase, EC 1.2.1.88, 1.5.1.12
   1-Pyrroline-5-carboxylate + 2 H2O + Nicotinamide adenine dinucleotide -> L-Glutamate + H+ + Nicotinamide adenine dinucleotide - reduced  (cytosol)
   Genes: JGCNIGKH_02511

9. N-acetylglutamate synthase, EC 2.3.1.1
   Acetyl-CoA + L-Glutamate -> N-Acetyl-L-glutamate + Coenzyme A + H+  (cytosol)
   Genes: JGCNIGKH_00200 or JGCNIGKH_02231

10. Acetylglutamate kinase, EC 2.7.2.8
   N-Acetyl-L-glutamate + ATP -> N-Acetyl-L-glutamyl 5-phosphate + ADP  (cytosol)
   Genes: JGCNIGKH_01042

11. N-acetyl-g-glutamyl-phosphate reductase, EC 1.2.1.38
   N-Acetyl-L-glutamate 5-semialdehyde + Nicotinamide adenine dinucleotide phosphate + Phosphate <-> N-Acetyl-L-glutamyl 5-phosphate + H+ + Nicotinamide adenine dinucleotide phosphate - reduced  (cytosol)
   Genes: JGCNIGKH_01040

12. Acetylornithine transaminase, EC 2.6.1.11
   N2-Acetyl-L-ornithine + 2-Oxoglutarate <-> N-Acetyl-L-glutamate 5-semialdehyde + L-Glutamate  (cytosol)
   Genes: JGCNIGKH_01043

13. N-acetylornithine deacetylase
   N-Acetyl-L-glutamate 5-semialdehyde + H2O -> Acetate + L-Glutamate 5-semialdehyde  (cytosol)
   Genes: JGCNIGKH_02766

14. L-glutamate 5-semialdehyde dehydratase (spontaneous)
   L-Glutamate 5-semialdehyde -> 1-Pyrroline-5-carboxylate + H2O + H+  (cytosol)
   Genes: none (spontaneous)

15. Pyrroline-5-carboxylate reductase, EC 1.5.1.2
   1-Pyrroline-5-carboxylate + 2 H+ + Nicotinamide adenine dinucleotide phosphate - reduced -> Nicotinamide adenine dinucleotide phosphate + L-Proline  (cytosol)
   Genes: JGCNIGKH_02793

16. PROR
   L-Proline <-> D-Proline + H+  (cytosol)

17. Pyrroline-5-carboxylate reductase(nadh), EC 1.5.1.2, 1.5.99.8
   1-Pyrroline-5-carboxylate + 2 H+ + Nicotinamide adenine dinucleotide - reduced -> Nicotinamide adenine dinucleotide + L-Proline  (cytosol)
   Genes: JGCNIGKH_02793

18. Ornithine transaminase, EC 2.6.1.13
   2-Oxoglutarate + Ornithine <-> L-Glutamate 5-semialdehyde + L-Glutamate  (cytosol)
   Genes: JGCNIGKH_00148

19. Glutamate 5-kinase, EC 2.7.2.11
   ATP + L-Glutamate -> ADP + L-Glutamate 5-phosphate  (cytosol)
   Genes: JGCNIGKH_01224

20. Glutamate-5-semialdehyde dehydrogenase, EC 1.2.1.41
   L-Glutamate 5-phosphate + H+ + Nicotinamide adenine dinucleotide phosphate - reduced -> L-Glutamate 5-semialdehyde + Nicotinamide adenine dinucleotide phosphate + Phosphate  (cytosol)
   Genes: JGCNIGKH_01225

21. Glutamate 5 semialdehyde dehydrogenase, EC 1.2.1.41
   L-Glutamate 5-phosphate + H+ + Nicotinamide adenine dinucleotide - reduced -> L-Glutamate 5-semialdehyde + Nicotinamide adenine dinucleotide + Phosphate  (cytosol)
   Genes: JGCNIGKH_01225

22. Adenosylmethionine decarboxylase, EC 4.1.1.50
   S-Adenosyl-L-methionine + H+ -> S-Adenosylmethioninamine + CO2  (cytosol)

23. Spermidine synthase, EC 2.5.1.16
   S-Adenosylmethioninamine + Putrescine -> 5-Methylthioadenosine + H+ + Spermidine  (cytosol)

24. Methylthioadenosine nucleosidase, EC 3.2.2.16, 3.2.2.9
   5-Methylthioadenosine + H2O -> 5-Methylthio-D-ribose + Adenine  (cytosol)
   Genes: JGCNIGKH_02786

25. 5-methylthioribose kinase, EC 2.7.1.100
   5-Methylthio-D-ribose + ATP -> 5-Methylthio-5-deoxy-D-ribose 1-phosphate + ADP + H+  (cytosol)

26. 5-methylthioribose-1-phosphate isomerase, EC 5.3.1.23
   5-Methylthio-5-deoxy-D-ribose 1-phosphate <-> 5-Methylthio-5-deoxy-D-ribulose 1-phosphate  (cytosol)

27. Agmatinase, EC 3.5.3.11
   Agmatine + H2O -> Putrescine + Urea  (cytosol)
   Genes: JGCNIGKH_01961

28. Putrescine acetyltransferase, EC 2.3.1.57
   Acetyl-CoA + Putrescine -> N Acetylputrescine + Coenzyme A + H+  (cytosol)

29. N acetylputrescine oxygen oxireductase  deaminating, EC 1.4.3.4
   N Acetylputrescine + H2O + O2 -> Hydrogen peroxide + N4 Acetylaminobutanal + Ammonium  (cytosol)
   Genes: JGCNIGKH_00581

30. N4 AcetylaminobutanalNAD oxidoreductase, EC 1.2.1.3
   H2O + N4 Acetylaminobutanal + Nicotinamide adenine dinucleotide -> 4 Acetamidobutanoate + 2 H+ + Nicotinamide adenine dinucleotide - reduced  (cytosol)
   Genes: JGCNIGKH_02192 or JGCNIGKH_02250

31. Putrescine Transaminase, EC 2.6.1.29, 2.6.1.82
   2-Oxoglutarate + Putrescine -> 4-Aminobutanal + L-Glutamate  (cytosol)
   Genes: JGCNIGKH_00785

32. Aminobutyraldehyde dehydrogenase, EC 1.2.1.-, 1.2.1.19, 1.2.1.3
   4-Aminobutanal + H2O + Nicotinamide adenine dinucleotide -> 4-Aminobutanoate + 2 H+ + Nicotinamide adenine dinucleotide - reduced  (cytosol)
   Genes: JGCNIGKH_00174 or JGCNIGKH_02133 or JGCNIGKH_02192 or JGCNIGKH_02240 or JGCNIGKH_02250

33. 4-aminobutyrate transaminase, EC 2.6.1.19
   4-Aminobutanoate + 2-Oxoglutarate -> L-Glutamate + Succinic semialdehyde  (cytosol)
   Genes: JGCNIGKH_00580

34. Succinate-semialdehyde dehydrogenase (NAD), EC 1.2.1.16, 1.2.1.24
   H2O + Nicotinamide adenine dinucleotide + Succinic semialdehyde -> 2 H+ + Nicotinamide adenine dinucleotide - reduced + Succinate  (cytosol)
   Genes: JGCNIGKH_00584 or JGCNIGKH_00585 or JGCNIGKH_00928 or JGCNIGKH_02455

35. Succinate-semialdehyde dehydrogenase (NADP), EC 1.2.1.16, 1.2.1.79
   H2O + Nicotinamide adenine dinucleotide phosphate + Succinic semialdehyde -> 2 H+ + Nicotinamide adenine dinucleotide phosphate - reduced + Succinate  (cytosol)
   Genes: JGCNIGKH_00584 or JGCNIGKH_00585 or JGCNIGKH_02455 or JGCNIGKH_03418

36. Aminopeptidase (pro-gly)
   H2O + L-Prolinylglycine -> Glycine + L-Proline  (cytosol)
   Genes: JGCNIGKH_01380

37. Carbamoyl-phosphate synthase (glutamine-hydrolysing), EC 6.3.5.5
   2 ATP + L-Glutamine + H2O + Bicarbonate -> 2 ADP + Carbamoyl phosphate + L-Glutamate + 2 H+ + Phosphate  (cytosol)
   Genes: JGCNIGKH_03011 or (JGCNIGKH_01484 and JGCNIGKH_01485)

38. Oxoarginine decarboxylase, EC 4.1.1.75
   2-Oxoarginine + H+ -> CO2 + 4-Guanidinobutanal  (cytosol)
   Genes: JGCNIGKH_02468

39. 4 Guanidinobutanoate, EC 1.2.1.54
   4-Guanidinobutanal + H2O + Nicotinamide adenine dinucleotide -> 4 Guanidinobutanoate + 2 H+ + Nicotinamide adenine dinucleotide - reduced  (cytosol)
   Genes: JGCNIGKH_02240

40. 4-Guanidinobutanoate amidinohydrolase, EC 3.5.3.7
   4 Guanidinobutanoate + H2O -> 4-Aminobutanoate + Urea  (cytosol)
   Genes: JGCNIGKH_02469

41. L erythro 4 Hydroxyglutamate2 oxoglutarate aminotransferase, EC 2.6.1.23
   2-Oxoglutarate + L erythro 4 Hydroxyglutamate -> 4 Hydroxy 2 oxoglutarate + L-Glutamate  (cytosol)
   Genes: JGCNIGKH_00553

42. L hydroxyproline reductase  NAD, EC 1.5.1.12, 1.5.1.2
   L 1 Pyrroline 3 hydroxy 5 carboxylate + 2 H+ + Nicotinamide adenine dinucleotide - reduced -> Trans 4 Hydroxy L proline + Nicotinamide adenine dinucleotide  (cytosol)
   Genes: JGCNIGKH_02793

43. L hydroxyproline reductase  NADP, EC 1.5.1.12, 1.5.1.2
   L 1 Pyrroline 3 hydroxy 5 carboxylate + 2 H+ + Nicotinamide adenine dinucleotide phosphate - reduced <-> Trans 4 Hydroxy L proline + Nicotinamide adenine dinucleotide phosphate  (cytosol)
   Genes: JGCNIGKH_02793

44. Trans-4-Hydroxy-L-proline:NAD+ 5-oxidoreductase Arginine and proline metabolism EC:1.5.1.2, EC 1.5.1.12
   Trans 4 Hydroxy L proline + Nicotinamide adenine dinucleotide <-> L 1 Pyrroline 3 hydroxy 5 carboxylate + 2 H+ + Nicotinamide adenine dinucleotide - reduced  (cytosol)
   Genes: JGCNIGKH_02511

45. L-1-pyrroline-3-hydroxy-5-carboxylate dehydrogenase, EC 1.2.1.88, 1.5.1.12
   L 1 Pyrroline 3 hydroxy 5 carboxylate + 2 H2O + Nicotinamide adenine dinucleotide -> L erythro 4 Hydroxyglutamate + H+ + Nicotinamide adenine dinucleotide - reduced  (cytosol)
   Genes: JGCNIGKH_02511

Genes: JGCNIGKH_00580, JGCNIGKH_00174, JGCNIGKH_02133, JGCNIGKH_02192, JGCNIGKH_02240, JGCNIGKH_02250, JGCNIGKH_01042, JGCNIGKH_00200, JGCNIGKH_02231, JGCNIGKH_01551, JGCNIGKH_02766, JGCNIGKH_01043, JGCNIGKH_01961, JGCNIGKH_01040, JGCNIGKH_01380, JGCNIGKH_00581, JGCNIGKH_01045, JGCNIGKH_02093, JGCNIGKH_03011, JGCNIGKH_01484, JGCNIGKH_01485, JGCNIGKH_00553, JGCNIGKH_01225, JGCNIGKH_01224, JGCNIGKH_02469, JGCNIGKH_02793, JGCNIGKH_02511, JGCNIGKH_02786, JGCNIGKH_02468, JGCNIGKH_01044, JGCNIGKH_02194, JGCNIGKH_00148, JGCNIGKH_00785, JGCNIGKH_00584, JGCNIGKH_00585, JGCNIGKH_00928, JGCNIGKH_02455, JGCNIGKH_03418